Valine, leucine, and isoleucine metabolism in Rhodopseudomonas palustris BisB18
Subsystem of EMBL GEMs Rhodopseudomonas palustris BisB18, a genome-scale metabolic model of Rhodopseudomonas palustris BisB18. It holds 18 reactions and 22 genes.
The model file names no subsystems; reactions are grouped by the subsystem or pathway that their identifiers have in BiGG, VMH, KEGG or MetaCyc, so a group may be only a fragment of its pathway.

1. 3-hydroxyisobutyryl-CoA hydrolase (3HBCOAHL), EC 3.1.2.4
   H2O + (S)-3-Hydroxyisobutyryl-CoA => Coenzyme A + H+ + 3-Hydroxy-2-methylpropanoate  (cytosol)
   Genes: WP_011472142.1

2. 3-hydroxyisobutyrate dehydrogenase (HIBDkt), EC 1.1.1.35
   Nicotinamide adenine dinucleotide + 3-Hydroxy-2-methylpropanoate => H+ + Nicotinamide adenine dinucleotide - reduced + (S)-Methylmalonate semialdehyde  (cytosol)
   Genes: WP_011473524.1 or WP_041802861.1

3. Acetolactate synthase (ACLS), EC 2.2.1.6
   H+ + 2 Pyruvate => (S)-2-Acetolactate + CO2  (cytosol)
   Genes: WP_011473684.1 and WP_011473686.1

4. Ketol-acid reductoisomerase (2,3-dihydroxy-3-methylbutanoate) (KARA1), EC 1.1.1.86
   (R)-2,3-Dihydroxy-3-methylbutanoate + Nicotinamide adenine dinucleotide phosphate <=> (S)-2-Acetolactate + H+ + Nicotinamide adenine dinucleotide phosphate - reduced  (cytosol)
   Genes: WP_011473679.1

5. Acyl CoA dehydrogenase  isobutyryl CoA (ACOADH2), EC 1.3.99.2
   O2 + 2 Isobutyryl-CoA => 2 H2O + 2 2-Methylprop-2-enoyl-CoA  (cytosol)
   Genes: WP_011473526.1

6. Dihydroxy-acid dehydratase (2,3-dihydroxy-3-methylbutanoate) (DHAD1), EC 4.2.1.9
   (R)-2,3-Dihydroxy-3-methylbutanoate => 3-Methyl-2-oxobutanoate + H2O  (cytosol)
   Genes: WP_011472942.1 or WP_011472972.1 or WP_011473622.1 or WP_011474065.1 or WP_011474725.1 or WP_011474784.1

7. 2-isopropylmalate synthase (IPPS), EC 2.3.3.13
   3-Methyl-2-oxobutanoate + Acetyl-CoA + H2O => 3-Carboxy-3-hydroxy-4-methylpentanoate + Coenzyme A + H+  (cytosol)
   Genes: WP_011472543.1 or WP_011473666.1

8. 2-isopropylmalate hydratase (IPPMIb), EC 4.2.1.33
   2-Isopropylmaleate + H2O <=> 3-Carboxy-3-hydroxy-4-methylpentanoate  (cytosol)
   Genes: WP_011470710.1 or (WP_011470710.1 and WP_011470713.1)

9. Valine transaminase (VALTA), EC 2.6.1.6
   2-Oxoglutarate + L-Valine <=> 3-Methyl-2-oxobutanoate + L-Glutamate  (cytosol)
   Genes: WP_011470615.1 or WP_011471855.1

10. Isoleucine transaminase (ILETA), EC 2.6.1.42
   2-Oxoglutarate + L-Isoleucine <=> (S)-3-Methyl-2-oxopentanoate + L-Glutamate  (cytosol)
   Genes: WP_011470615.1 or WP_011471855.1

11. Leucine transaminase (LEUTA), EC 2.6.1.67
   2-Oxoglutarate + L-Leucine <=> 4-Methyl-2-oxopentanoate + L-Glutamate  (cytosol)
   Genes: WP_011470615.1 or WP_011471855.1

12. 3-isopropylmalate dehydrogenase (IPMD), EC 1.1.1.85
   3-Carboxy-2-hydroxy-4-methylpentanoate + Nicotinamide adenine dinucleotide => 3-Carboxy-4-methyl-2-oxopentanoate + H+ + Nicotinamide adenine dinucleotide - reduced  (cytosol)
   Genes: WP_041802283.1

13. 2-Oxo-4-methyl-3-carboxypentanoate decarboxylation (OMCDC), EC 1.1.1.85
   3-Carboxy-4-methyl-2-oxopentanoate + H+ => 4-Methyl-2-oxopentanoate + CO2  (cytosol)
   Genes: none (spontaneous)

14. 3-isopropylmalate dehydratase (IPPMIa), EC 4.2.1.33
   3-Carboxy-2-hydroxy-4-methylpentanoate <=> 2-Isopropylmaleate + H2O  (cytosol)
   Genes: WP_011470710.1 or (WP_011470710.1 and WP_011470713.1)

15. L-threonine deaminase (THRD_L), EC 4.3.1.19
   L-Threonine => 2-Oxobutanoate + Ammonium  (cytosol)
   Genes: WP_011471914.1 or WP_011473685.1

16. 2-aceto-2-hydroxybutanoate synthase (ACHBS), EC 2.2.1.6
   2-Oxobutanoate + H+ + Pyruvate => (S)-2-Aceto-2-hydroxybutanoate + CO2  (cytosol)
   Genes: WP_011473684.1 and WP_011473686.1

17. Ketol-acid reductoisomerase (2-Acetolactate) (KARA2), EC 1.1.1.86
   (S)-2-Aceto-2-hydroxybutanoate + H+ + Nicotinamide adenine dinucleotide phosphate - reduced <=> (R)-2,3-Dihydroxy-3-methylpentanoate + Nicotinamide adenine dinucleotide phosphate  (cytosol)
   Genes: WP_011473679.1

18. Dihydroxy-acid dehydratase (2,3-dihydroxy-3-methylpentanoate) (DHAD2), EC 4.2.1.9
   (R)-2,3-Dihydroxy-3-methylpentanoate => (S)-3-Methyl-2-oxopentanoate + H2O  (cytosol)
   Genes: WP_011472942.1 or WP_011472972.1 or WP_011473622.1 or WP_011474065.1 or WP_011474725.1 or WP_011474784.1